Base excision repair - Synechocystis sp. PCC 6714
KEGG pathway syj03410
Organism: Synechocystis sp. PCC 6714 (Prokaryotes > Bacteria > Cyanobacteriota > Synechocystis)
Derived from the reference map by orthology, which does not show that the pathway is active here.
Class: Genetic Information Processing > Replication and repair

Base excision repair (BER) is the predominant DNA damage repair pathway for the processing of small base lesions, derived from oxidation and alkylation damages. BER is normally defined as DNA repair initiated by lesion-specific DNA glycosylases and completed by either of the two sub-pathways: short-patch BER where only one nucleotide is replaced and long-patch BER where 2-13 nucleotides are replaced. Each sub-pathway of BER relies on the formation of protein complexes that assemble at the site of the DNA lesion and facilitate repair in a coordinated fashion. This process of complex formation appears to provide an increase in specificity and efficiency to the BER pathway, thereby facilitating the maintenance of genome integrity by preventing the accumulation of highly toxic repair intermediates.

Genes
* nth (D082_33870): Endonuclease III [K10773; EC 3.2.2.-, 4.2.99.18]
* fpg (D082_18690): Formamidopyrimidine-DNA glycosylase [K10563; EC 3.2.2.23, 4.2.99.18]
* xthA (D082_14290): Exodeoxyribonuclease III [K01142; EC 3.1.11.2]
* polA (D082_14220): DNA polymerase I [K02335; EC 2.7.7.7]
* recJ (D082_04770): Single-stranded-DNA-specific exonuclease RecJ [K07462; EC 3.1.-.-]
* lig (D082_17450): DNA ligase [K01972; EC 6.5.1.2]
